# Biosynthesis of cofactors - Lactobacillus crispatus
KEGG pathway lcr01240
Organism: Lactobacillus crispatus (Prokaryotes > Bacteria > Bacilli > Lactobacillus)
The steps and any description are KEGG's general ones. This genome's genes are matched to them by orthology.
Class: Pathway map

Coenzyme A biosynthesis, pantothenate => CoA (module M00120, complete in this genome)
1. Pantothenate => D-4'-Phosphopantothenate. ATP + Pantothenate <=> ADP + D-4'-Phosphopantothenate (R03018, EC 2.7.1.33). Catalysed by type I pantothenate kinase: coaA (LCRIS_01697).
2. D-4'-Phosphopantothenate => (R)-4'-Phosphopantothenoyl-L-cysteine. CTP + D-4'-Phosphopantothenate + L-Cysteine <=> CMP + Diphosphate + (R)-4'-Phosphopantothenoyl-L-cysteine (R04231, EC 6.3.2.5). Catalysed by phosphopantothenoylcysteine decarboxylase / phosphopantothenate---cysteine ligase: coaBC (LCRIS_00990).
3. (R)-4'-Phosphopantothenoyl-L-cysteine => Pantetheine 4'-phosphate. (R)-4'-Phosphopantothenoyl-L-cysteine <=> Pantetheine 4'-phosphate + CO2 (R03269, EC 4.1.1.36). Catalysed by phosphopantothenoylcysteine decarboxylase / phosphopantothenate---cysteine ligase: coaBC.
4. Pantetheine 4'-phosphate => Dephospho-CoA. ATP + Pantetheine 4'-phosphate <=> Diphosphate + Dephospho-CoA (R03035, EC 2.7.7.3). Catalysed by pantetheine-phosphate adenylyltransferase: coaD (LCRIS_00856).
5. Dephospho-CoA => CoA. ATP + Dephospho-CoA <=> ADP + CoA (R00130, EC 2.7.1.24). Catalysed by dephospho-CoA kinase: coaE (LCRIS_01529).

C1-unit interconversion, prokaryotes (module M00140, complete in this genome)
1. Tetrahydrofolate => 5,10-Methylenetetrahydrofolate. 5,10-Methylenetetrahydrofolate + Glycine + H2O <=> Tetrahydrofolate + L-Serine (R00945, EC 2.1.2.1). Catalysed by glycine hydroxymethyltransferase: glyA (LCRIS_00264).
2. 5,10-Methylenetetrahydrofolate <=> 5,10-Methenyltetrahydrofolate. 5,10-Methylenetetrahydrofolate + NADP+ <=> 5,10-Methenyltetrahydrofolate + NADPH (R01220, EC 1.5.1.5). Catalysed by methylenetetrahydrofolate dehydrogenase (NADP+) / methenyltetrahydrofolate cyclohydrolase: folD (LCRIS_01341).
3. 5,10-Methenyltetrahydrofolate <=> 10-Formyltetrahydrofolate. 5,10-Methenyltetrahydrofolate + H2O <=> 10-Formyltetrahydrofolate + H+ (R01655, EC 3.5.4.9). Catalysed by methylenetetrahydrofolate dehydrogenase (NADP+) / methenyltetrahydrofolate cyclohydrolase: folD.
4. 10-Formyltetrahydrofolate => Tetrahydrofolate. Tetrahydrofolate + Formate + ATP <=> ADP + Orthophosphate + 10-Formyltetrahydrofolate (R00943, EC 6.3.4.3). Catalysed by formate--tetrahydrofolate ligase: fhs (LCRIS_01127).

Riboflavin biosynthesis, plants and bacteria, GTP => riboflavin/FMN/FAD (module M00125, partly present)
1. GTP => 2,5-Diamino-6-(5-phospho-D-ribosylamino)pyrimidin-4(3H)-one. GTP + 4 H2O <=> Formate + 2,5-Diamino-6-(5-phospho-D-ribosylamino)pyrimidin-4(3H)-one + 2 Orthophosphate (R00425, EC 3.5.4.25). Catalysed by 3,4-dihydroxy 2-butanone 4-phosphate synthase / GTP cyclohydrolase II: ribA (LCRIS_00928).
2. 2,5-Diamino-6-(5-phospho-D-ribosylamino)pyrimidin-4(3H)-one => 5-Amino-6-(5'-phosphoribosylamino)uracil. 2,5-Diamino-6-(5-phospho-D-ribosylamino)pyrimidin-4(3H)-one + H2O <=> 5-Amino-6-(5'-phosphoribosylamino)uracil + Ammonia (R03459, EC 3.5.4.26). Catalysed by diaminohydroxyphosphoribosylaminopyrimidine deaminase / 5-amino-6-(5-phosphoribosylamino)uracil reductase: ribD (LCRIS_00930).
3. 5-Amino-6-(5'-phosphoribosylamino)uracil => 5-Amino-6-(5'-phospho-D-ribitylamino)uracil. 5-Amino-6-(5'-phospho-D-ribitylamino)uracil + NADP+ <=> 5-Amino-6-(5'-phosphoribosylamino)uracil + NADPH + H+ (R03458, EC 1.1.1.193). Catalysed by diaminohydroxyphosphoribosylaminopyrimidine deaminase / 5-amino-6-(5-phosphoribosylamino)uracil reductase: ribD.
4. 5-Amino-6-(5'-phospho-D-ribitylamino)uracil => 5-Amino-6-(1-D-ribitylamino)uracil. Reaction R07280. No gene is listed for this step.
5. New starting compound: D-Ribulose 5-phosphate => L-3,4-Dihydroxybutan-2-one 4-phosphate. D-Ribulose 5-phosphate <=> L-3,4-Dihydroxybutan-2-one 4-phosphate + Formate (R07281, EC 4.1.99.12). Catalysed by 3,4-dihydroxy 2-butanone 4-phosphate synthase / GTP cyclohydrolase II: ribA.
6. 5-Amino-6-(1-D-ribitylamino)uracil + L-3,4-Dihydroxybutan-2-one 4-phosphate => 6,7-Dimethyl-8-(D-ribityl)lumazine. 5-Amino-6-(1-D-ribitylamino)uracil + L-3,4-Dihydroxybutan-2-one 4-phosphate <=> 6,7-Dimethyl-8-(D-ribityl)lumazine + 2 H2O + Orthophosphate (R04457, EC 2.5.1.78). Catalysed by 6,7-dimethyl-8-ribityllumazine synthase: ribH (LCRIS_00927).
7. 6,7-Dimethyl-8-(D-ribityl)lumazine => Riboflavin. 2 6,7-Dimethyl-8-(D-ribityl)lumazine <=> Riboflavin + 5-Amino-6-(1-D-ribitylamino)uracil (R00066, EC 2.5.1.9). Catalysed by riboflavin synthase: ribE (LCRIS_00929).
8. Riboflavin => FMN. ATP + Riboflavin <=> ADP + FMN (R00549, EC 2.7.1.26). Catalysed by riboflavin kinase / FMN adenylyltransferase: ribF (LCRIS_01269).
9. FMN => FAD. ATP + FMN <=> Diphosphate + FAD (R00161, EC 2.7.7.2). Catalysed by riboflavin kinase / FMN adenylyltransferase: ribF.

De novo pyrimidine biosynthesis, glutamine (+ PRPP) => UMP (module M00051, partly present)
1. L-Glutamine => Carbamoyl phosphate. 2 ATP + L-Glutamine + HCO3- + H2O <=> 2 ADP + Orthophosphate + L-Glutamate + Carbamoyl phosphate (R00575, EC 6.3.5.5). Catalysed by carbamoyl-phosphate synthase large subunit: carB1 (LCRIS_01131), carB2 (LCRIS_01369); carbamoyl-phosphate synthase small subunit: carA1 (LCRIS_01130), carA2 (LCRIS_01370).
2. Carbamoyl phosphate => N-Carbamoyl-L-aspartate. Carbamoyl phosphate + L-Aspartate <=> Orthophosphate + N-Carbamoyl-L-aspartate (R01397, EC 2.1.3.2). Catalysed by aspartate carbamoyltransferase catalytic subunit: pyrB (LCRIS_01372).
3. N-Carbamoyl-L-aspartate => (S)-Dihydroorotate. (S)-Dihydroorotate + H2O <=> N-Carbamoyl-L-aspartate (R01993, EC 3.5.2.3). Catalysed by dihydroorotase: pyrC (LCRIS_01371).
4. (S)-Dihydroorotate => Orotate. (S)-Dihydroorotate + Fumarate <=> Orotate + Succinate (R01867, EC 1.3.98.1). Catalysed by dihydroorotate dehydrogenase (fumarate): pyrD (LCRIS_01374).
5. Orotate + 5-Phospho-alpha-D-ribose 1-diphosphate => Orotidine 5'-phosphate. Orotidine 5'-phosphate + Diphosphate <=> Orotate + 5-Phospho-alpha-D-ribose 1-diphosphate (R01870, EC 2.4.2.10). Catalysed by orotate phosphoribosyltransferase: pyrE (LCRIS_01376).
6. Orotidine 5'-phosphate => UMP. Orotidine 5'-phosphate <=> UMP + CO2 (R00965, EC 4.1.1.23). Catalysed by orotidine-5'-phosphate decarboxylase: pyrF (LCRIS_01375).

Adenine ribonucleotide biosynthesis, IMP => ADP,ATP (module M00049, partly present)
1. IMP => N6-(1,2-Dicarboxyethyl)-AMP. GTP + IMP + L-Aspartate <=> GDP + Orthophosphate + N6-(1,2-Dicarboxyethyl)-AMP (R01135, EC 6.3.4.4). Catalysed by adenylosuccinate synthase: purA (LCRIS_01932).
2. N6-(1,2-Dicarboxyethyl)-AMP => AMP. N6-(1,2-Dicarboxyethyl)-AMP <=> Fumarate + AMP (R01083, EC 4.3.2.2). Catalysed by adenylosuccinate lyase: purB (LCRIS_01931).
3. AMP => ADP. ATP + AMP <=> 2 ADP (R00127, EC 2.7.4.3). Catalysed by adenylate kinase: adk (LCRIS_00319).
4. ADP => ATP. Reaction R00331. No gene is listed for this step.

Pyrimidine ribonucleotide biosynthesis, UMP => UDP/UTP,CDP/CTP (module M00052, partly present)
1. UMP <=> UDP. ATP + UMP <=> ADP + UDP (R00158, EC 2.7.4.22). Catalysed by uridylate kinase: pyrH (LCRIS_01283).
2. UDP <=> UTP. Reaction R00156. No gene is listed for this step.
3. UTP => CTP. ATP + UTP + Ammonia <=> ADP + Orthophosphate + CTP (R00571, EC 6.3.4.2). Catalysed by CTP synthase: pyrG (LCRIS_00232). Alternatively: ATP + UTP + L-Glutamine + H2O <=> ADP + Orthophosphate + CTP + L-Glutamate (R00573, EC 6.3.4.2). Catalysed by CTP synthase: pyrG.
4. CTP <=> CDP. Reaction R00570. No gene is listed for this step.

Further reactions
- L-Glutamate => L-Glutamyl-tRNA(Glu). tRNA(Glu) + L-Glutamate + ATP <=> L-Glutamyl-tRNA(Glu) + Diphosphate + AMP (R05578, EC 6.1.1.24). Catalysed by nondiscriminating glutamyl-tRNA synthetase: gltX (LCRIS_00348).
- 3-Ketoglutaryl-[acp] methyl ester => 3-Hydroxyglutaryl-[acp] methyl ester. 3-Ketoglutaryl-[acp] methyl ester + NADPH + H+ <=> 3-Hydroxyglutaryl-[acp] methyl ester + NADP+ (R10116, EC 1.1.1.100). Catalysed by 3-oxoacyl-[acyl-carrier protein] reductase: fabG (LCRIS_00671).
- 3-Ketopimeloyl-[acp] methyl ester => 3-Hydroxypimeloyl-[acp] methyl ester. 3-Ketopimeloyl-[acp] methyl ester + NADPH + H+ <=> 3-Hydroxypimeloyl-[acp] methyl ester + NADP+ (R10120, EC 1.1.1.100). Catalysed by 3-oxoacyl-[acyl-carrier protein] reductase: fabG.
- Adenylyl-[sulfur-carrier protein] => Thiocarboxy-[sulfur-carrier protein]. [Enzyme]-S-sulfanylcysteine + Adenylyl-[sulfur-carrier protein] + Reduced acceptor <=> AMP + Thiocarboxy-[sulfur-carrier protein] + [Enzyme]-cysteine + Acceptor (R07461, EC 2.8.1.4). Catalysed by tRNA uracil 4-sulfurtransferase: thiI (LCRIS_00785).
- 4-Amino-2-methyl-5-(phosphooxymethyl)pyrimidine => 4-Amino-5-hydroxymethyl-2-methylpyrimidine diphosphate. ATP + 4-Amino-2-methyl-5-(phosphooxymethyl)pyrimidine <=> ADP + 4-Amino-5-hydroxymethyl-2-methylpyrimidine diphosphate (R04509, EC 2.7.4.7). Catalysed by hydroxymethylpyrimidine/phosphomethylpyrimidine kinase: thiD (LCRIS_01908).
- 1,4-Dihydroxy-2-naphthoate + all-trans-Polyprenyl diphosphate => Demethylmenaquinol. all-trans-Polyprenyl diphosphate + 1,4-Dihydroxy-2-naphthoate <=> Demethylmenaquinol + Diphosphate + CO2 (R10757, EC 2.5.1.74). Catalysed by 1,4-dihydroxy-2-naphthoate polyprenyltransferase: LCRIS_01619, menA (LCRIS_01634).
- Demethylmenaquinol => Menaquinol. Demethylmenaquinol + S-Adenosyl-L-methionine <=> Menaquinol + S-Adenosyl-L-homocysteine (R09736, EC 2.1.1.163). Catalysed by demethylmenaquinone methyltransferase / 2-methoxy-6-polyprenyl-1,4-benzoquinol methylase: ubiE (LCRIS_01636).
- 2-Methoxy-6-all-trans-polyprenyl-1,4-benzoquinol => 5-Methoxy-2-methyl-3-(all-trans-polyprenyl)benzene-1,4-diol. S-Adenosyl-L-methionine + 2-Methoxy-6-all-trans-polyprenyl-1,4-benzoquinol <=> S-Adenosyl-L-homocysteine + 5-Methoxy-2-methyl-3-(all-trans-polyprenyl)benzene-1,4-diol (R09737, EC 2.1.1.201). Catalysed by demethylmenaquinone methyltransferase / 2-methoxy-6-polyprenyl-1,4-benzoquinol methylase: ubiE.
- Nicotinate D-ribonucleotide => Deamino-NAD+. ATP + Nicotinate D-ribonucleotide <=> Diphosphate + Deamino-NAD+ (R03005, EC 2.7.7.18). Catalysed by nicotinate-nucleotide adenylyltransferase: nadD (LCRIS_01505).
- Deamino-NAD+ => NAD+. ATP + Deamino-NAD+ + Ammonia <=> AMP + Diphosphate + NAD+ (R00189, EC 6.3.1.5). Catalysed by NAD+ synthase: nadE (LCRIS_00520).
- D-Fructose 6-phosphate => D-Mannose 6-phosphate. D-Mannose 6-phosphate <=> D-Fructose 6-phosphate (R00772, EC 5.3.1.8). Catalysed by mannose-6-phosphate isomerase: manA (LCRIS_00749).
- Dihydropteroate => Dihydrofolate. ATP + Dihydropteroate + L-Glutamate <=> ADP + Orthophosphate + Dihydrofolate (R02237, EC 6.3.2.12, 6.3.2.17). Catalysed by dihydrofolate synthase / folylpolyglutamate synthase: folC (LCRIS_00814).
- Dihydrofolate <=> Tetrahydrofolate. Tetrahydrofolate + NAD+ <=> Dihydrofolate + NADH + H+ (R00936, EC 1.5.1.3). Catalysed by dihydrofolate reductase: folA (LCRIS_00955).
- Dihydrofolate <=> Tetrahydrofolate. Tetrahydrofolate + NADP+ <=> Dihydrofolate + NADPH + H+ (R00939, EC 1.5.1.3). Catalysed by dihydrofolate reductase: folA.
- D-Glucose 1-phosphate => UDP-glucose. UTP + D-Glucose 1-phosphate <=> Diphosphate + UDP-glucose (R00289, EC 2.7.7.9). Catalysed by UTP--glucose-1-phosphate uridylyltransferase: galU (LCRIS_00629).
- Thiamine => Thiamin diphosphate. ATP + Thiamine <=> AMP + Thiamin diphosphate (R00619, EC 2.7.6.2). Catalysed by thiamine pyrophosphokinase: thiN (LCRIS_01325).
- Coenzyme F420-0 => Coenzyme F420-1. Coenzyme F420-0 + GTP + L-Glutamate <=> Coenzyme F420-1 + GDP + Orthophosphate (R09399, EC 6.3.2.31). Catalysed by coenzyme F420-0:L-glutamate ligase / coenzyme F420-1:gamma-L-glutamate ligase: cofE (LCRIS_01036).
- Coenzyme F420-1 => Coenzyme F420. Coenzyme F420-1 + GTP + L-Glutamate <=> Coenzyme F420 + GDP + Orthophosphate (R09400, EC 6.3.2.34). Catalysed by coenzyme F420-0:L-glutamate ligase / coenzyme F420-1:gamma-L-glutamate ligase: cofE.
- NAD+ => NADP+. ATP + NAD+ <=> ADP + NADP+ (R00104, EC 2.7.1.23). Catalysed by NAD+ kinase: ppnK (LCRIS_00659).
- Dihydrofolate <=> Folate. Dihydrofolate + NAD+ <=> Folate + NADH + H+ (R02235, EC 1.5.1.3). Catalysed by dihydrofolate reductase: folA.
- Folate => Tetrahydrofolate. Tetrahydrofolate + 2 NAD+ <=> Folate + 2 NADH + 2 H+ (R00937, EC 1.5.1.3). Catalysed by dihydrofolate reductase: folA.
- Tetrahydrofolate <=> THF-L-glutamate. ATP + Tetrahydrofolate + L-Glutamate <=> ADP + Orthophosphate + THF-L-glutamate (R00942, EC 6.3.2.17). Catalysed by dihydrofolate synthase / folylpolyglutamate synthase: folC.
- Folate => Tetrahydrofolate. Tetrahydrofolate + 2 NADP+ <=> Folate + 2 NADPH + 2 H+ (R00940, EC 1.5.1.3). Catalysed by dihydrofolate reductase: folA.
- Dihydrofolate <=> Folate. Dihydrofolate + NADP+ <=> Folate + NADPH + H+ (R02236, EC 1.5.1.3). Catalysed by dihydrofolate reductase: folA.
- 4-Amino-5-hydroxymethyl-2-methylpyrimidine => 4-Amino-2-methyl-5-(phosphooxymethyl)pyrimidine. ATP + 4-Amino-5-hydroxymethyl-2-methylpyrimidine <=> ADP + 4-Amino-2-methyl-5-(phosphooxymethyl)pyrimidine (R03471, EC 2.7.1.49). Catalysed by hydroxymethylpyrimidine/phosphomethylpyrimidine kinase: thiD.
- Pyridoxal <=> Pyridoxal phosphate. ATP + Pyridoxal <=> ADP + Pyridoxal phosphate (R00174, EC 2.7.1.35). Catalysed by pyridoxine kinase: pdxK (LCRIS_01088).
- L-Methionine => S-Adenosyl-L-methionine. Orthophosphate + Diphosphate + S-Adenosyl-L-methionine <=> ATP + L-Methionine + H2O (R00177, EC 2.5.1.6). Catalysed by S-adenosylmethionine synthetase: metK (LCRIS_01647).
- Nicotinate => Nicotinate D-ribonucleotide. Nicotinate D-ribonucleotide + Diphosphate + ADP + Orthophosphate <=> Nicotinate + 5-Phospho-alpha-D-ribose 1-diphosphate + ATP + H2O + H+ (R01724, EC 6.3.4.21). Catalysed by nicotinate phosphoribosyltransferase: pncB (LCRIS_00519).
- Pyridoxine <=> Pyridoxine phosphate. ATP + Pyridoxine <=> ADP + Pyridoxine phosphate (R01909, EC 2.7.1.35). Catalysed by pyridoxine kinase: pdxK.
- L-Cysteine => [Enzyme]-S-sulfanylcysteine. [Enzyme]-cysteine + L-Cysteine <=> [Enzyme]-S-sulfanylcysteine + L-Alanine (R07460, EC 2.8.1.7). Catalysed by cysteine desulfurase: nifS (LCRIS_00784), iscS (LCRIS_00840).
- 7,8-Dihydrobiopterin => Tetrahydrobiopterin. Tetrahydrobiopterin + NADP+ <=> 7,8-Dihydrobiopterin + NADPH + H+ (R11765, EC 1.5.1.3). Catalysed by dihydrofolate reductase: folA.
- THF-polyglutamate <=> THF-polyglutamate. ATP + THF-polyglutamate(n) + L-Glutamate <=> ADP + Orthophosphate + THF-polyglutamate(n+1) (R04241, EC 6.3.2.17). Catalysed by dihydrofolate synthase / folylpolyglutamate synthase: folC.

Modules complete in this genome
- C1-unit interconversion, prokaryotes (M00140)
- Coenzyme A biosynthesis, pantothenate => CoA (M00120)
